One subsystem of 1839807.4 (emmamglass/ProbioticsAndWomensHealth), a genome-scale metabolic model of Rappaport israeli: 9 reactions and 15 genes.
The model file names no subsystems; reactions are grouped by the subsystem or pathway that their identifiers have in BiGG, VMH, KEGG or MetaCyc, so a group may be only a fragment of its pathway.
The model names genes by KEGG entries, such as psya:AOT82_309. These are probably homologs, not this organism's own genes.

- R-S-Glutathione + H2O <-> R-S-Cysteinylglycine + L-Glutamate in the cytosol. (5-Glutamyl)-peptide:amino-acid 5-glutamyltransferase (EC 2.3.2.2), encoded by psya:AOT82_309 or hpaz:K756_11830 or pspg:AK823_06725.
- H2O + GSH <-> L-Glutamate + Cys-Gly in the cytosol. Glutathione Gamma-Glutamylaminopeptidase (EC 2.3.2.2, 3.4.19.13), encoded by psya:AOT82_309 or hpaz:K756_11830 or pspg:AK823_06725.
- ATP + L-Glutamate + L-Cysteine -> ADP + Phosphate + H+ + gamma-Glutamylcysteine in the cytosol. Gamma-Glutamylcysteine Synthetase (EC 6.3.2.2), encoded by nbl:GJV52_08290 or chj:NCTC10426_01778.
- gamma-Glutamylcysteine + ATP + Glycine -> ADP + Phosphate + GSH + H+ in the cytosol. Glutathione Synthase (EC 6.3.2.3), encoded by sync:CB0101_14935 or chj:NCTC10426_01777.
- L-Amino acid + GSH <-> (5-L-Glutamyl)-L-amino acid + Cys-Gly in the cytosol. Glutathione:L-Amino-Acid 5-Glutamyltransferase (EC 2.3.2.2), encoded by psya:AOT82_309 or hpaz:K756_11830 or pspg:AK823_06725.
- H2O + Cys-Gly <-> Glycine + L-Cysteine in the cytosol. L-cysteinylglycine dipeptidase (EC 3.4.11.1, 3.4.11.2, 3.4.11.23), encoded by tid:Thein_1728 or lmir:NCTC12852_00885 or dno:DNO_0019 or chj:NCTC10426_00190 or chj:NCTC10426_01249.
- H2O + R-S-Cysteinylglycine <-> R-S-Alanine + Glycine in the cytosol. Cytosol Aminopeptidase (EC 3.4.11.1, 3.4.11.2, 3.4.11.23), encoded by tid:Thein_1728 or lmir:NCTC12852_00885 or dno:DNO_0019 or chj:NCTC10426_00190 or chj:NCTC10426_01249.
- Oxidized glutathione + NADPH + H+ <-> NADP + 2 GSH in the cytosol. Glutathione Reductase (Nadph) (EC 1.6.4.2, 1.8.1.7), encoded by llm:llmg_2331 or chj:NCTC10426_01878.
- NADP + Isocitrate -> NADPH + CO2 + 2-Oxoglutarate in the cytosol. Isocitrate Dehydrogenase (Nadp+) (EC 1.1.1.42), encoded by smur:BWP33_08985.

Genes: psya:AOT82_309, hpaz:K756_11830, pspg:AK823_06725, llm:llmg_2331, chj:NCTC10426_01878, smur:BWP33_08985, sync:CB0101_14935, chj:NCTC10426_01777, tid:Thein_1728, lmir:NCTC12852_00885, dno:DNO_0019, chj:NCTC10426_00190, chj:NCTC10426_01249, nbl:GJV52_08290, chj:NCTC10426_01778

Subsystem: Glutathione metabolism